bg11-EX_photon_e:706.676-1_a_sunrise_30Context_Model (extrevaro/e-merlin): Histidine metabolism
Organism: an organism or community that the file does not name
11 reactions and 13 genes.
The model file names no subsystems; reactions are grouped by the subsystem or pathway that their identifiers have in BiGG, VMH, KEGG or MetaCyc, so a group may be only a fragment of its pathway.

- H2O + NAD+ + Imidazole-4-acetaldehyde => 2 H+ + NADH + Imidazole-4-acetate in the cytosol. Imidazole acetaldeyde dehydrogenase (EC 1.2.1.3), encoded by SGL_RS15360.
- ATP C10H12N5O13P3 + Alpha-D-Ribose 5-phosphate <=> H+ + 5-Phospho-alpha-D-ribose 1-diphosphate + AMP C10H12N5O7P in the cytosol. Phosphoribosylpyrophosphate synthetase (EC 2.7.6.1), encoded by SGL_RS15555.
- ATP C10H12N5O13P3 + 5-Phospho-alpha-D-ribose 1-diphosphate => Diphosphate + 1-(5-Phosphoribosyl)-ATP in the cytosol. ATP phosphoribosyltransferase (EC 2.4.2.17), encoded by SGL_RS16845 and SGL_RS17420.
- H2O + 1-(5-Phosphoribosyl)-ATP => H+ + Diphosphate + 1-(5-Phosphoribosyl)-AMP in the cytosol. Phosphoribosyl-ATP pyrophosphatase (EC 3.6.1.31), encoded by SGL_RS18375.
- H2O + 1-(5-Phosphoribosyl)-AMP => 1-(5-Phosphoribosyl)-5-[(5-phosphoribosylamino)methylideneamino]imidazole-4-carboxamide in the cytosol. Phosphoribosyl-AMP cyclohydrolase (EC 3.5.4.19), encoded by SGL_RS18375.
- 1-(5-Phosphoribosyl)-5-[(5-phosphoribosylamino)methylideneamino]imidazole-4-carboxamide => 5-[(5-phospho-1-deoxyribulos-1-ylamino)methylideneamino]-1-(5-phosphoribosyl)imidazole-4-carboxamide in the cytosol. 1-(5-phosphoribosyl)-5-[(5-phosphoribosylamino)methylideneamino)imidazole-4-carboxamide isomerase (EC 5.3.1.16), encoded by SGL_RS17225.
- L-Glutamine + 5-[(5-phospho-1-deoxyribulos-1-ylamino)methylideneamino]-1-(5-phosphoribosyl)imidazole-4-carboxamide => H+ + 5-Amino-1-(5-Phospho-D-ribosyl)imidazole-4-carboxamide + L-Glutamate + D-erythro-1-(Imidazol-4-yl)glycerol 3-phosphate in the cytosol. Imidazole-glycerol-3-phosphate synthase (EC 2.4.2.-, 4.1.3.-, 4.3.2.), encoded by SGL_RS10250 or SGL_RS15330.
- D-erythro-1-(Imidazol-4-yl)glycerol 3-phosphate => H2O + 3-(Imidazol-4-yl)-2-oxopropyl phosphate in the cytosol. Imidazoleglycerol-phosphate dehydratase (EC 4.2.1.19), encoded by SGL_RS15395.
- L-Glutamate + 3-(Imidazol-4-yl)-2-oxopropyl phosphate => 2-Oxoglutarate + L-Histidinol phosphate in the cytosol. Histidinol-phosphate transaminase (EC 2.6.1.9), encoded by SGL_RS08515.
- H2O + L-Histidinol phosphate => Phosphate + L-Histidinol in the cytosol. Histidinol-phosphatase (EC 3.1.3.15), encoded by SGL_RS15280.
- H2O + 2 NAD+ + L-Histidinol => 3 H+ + 2 NADH + L-Histidine in the cytosol. Histidinol dehydrogenase (EC 1.1.1.23), encoded by SGL_RS03870 or SGL_RS04465.